AGORA2 Campylobacter coli 1891: Purine synthesis
Organism: Campylobacter coli 1891
11 reactions and 14 genes.

1. adenylsuccinate lyase, EC 4.3.2.2
   N6-(1,2-Dicarboxyethyl)-AMP ⇌ AMP + Fumarate  (cytosol)
   Genes: (CCO54_RS04170 or purB or purB or CCO54_RS03610 or WP_002779069.1) or (CCO54_RS04170 or purB or purB or CCO54_RS03610 or WP_002779069.1)

2. adenylosuccinate lyase, EC 4.3.2.2
   (S)-2-[5-Amino-1-(5-phospho-D-ribosyl)imidazole-4-carboxamido]succinate ⇌ 5-Amino-1-(5-Phospho-D-ribosyl)imidazole-4-carboxamide + Fumarate  (cytosol)
   Genes: (purB or WP_002779069.1 or CCO54_RS03610 or purB or CCO54_RS04170) or (WP_002779069.1 or CCO54_RS03610 or purB or purB or CCO54_RS04170)

3. Phosphoribosylaminoimidazolecarboxamide Formyltransferase, EC 2.1.2.3
   10-Formyltetrahydrofolate + 5-Amino-1-(5-Phospho-D-ribosyl)imidazole-4-carboxamide ⇌ 5-Formamido-1-(5-phospho-D-ribosyl)imidazole-4-carboxamide + 5,6,7,8-Tetrahydrofolate  (cytosol)
   Genes: 887294.3.1006_12.peg

4. IMP Cyclohydrolase, EC 2.1.2.3, 3.5.4.10
   H2O + IMP ⇌ 5-Formamido-1-(5-phospho-D-ribosyl)imidazole-4-carboxamide  (cytosol)
   Genes: 887294.3.1006_12.peg

5. Glutamine Phosphoribosyldiphosphate Amidotransferase, EC 2.4.2.14
   L-glutamine + H2O + 5-Phospho-alpha-D-ribose 1-diphosphate → L-glutamate + Diphosphate + 5-Phospho-beta-D-ribosylamine  (cytosol)
   Genes: 887294.3.986.peg

6. phosphoribosylglycinamide synthetase, EC 6.3.4.13
   ATP + Glycine + 5-Phospho-beta-D-ribosylamine → ADP + N1-(5-Phospho-D-ribosyl)glycinamide + H+ + phosphate  (cytosol)
   Genes: 887294.3.382.peg

7. phosphoribosylglycinamide formyltransferase, irreversible, EC 2.1.2.2
   10-Formyltetrahydrofolate + N1-(5-Phospho-D-ribosyl)glycinamide → N2-Formyl-N1-(5-phospho-D-ribosyl)glycinamide + H+ + 5,6,7,8-Tetrahydrofolate  (cytosol)
   Genes: 887294.3.939_3.peg

8. Phosphoribosylformylglycinamidine Synthase, EC 6.3.5.3
   ATP + N2-Formyl-N1-(5-phospho-D-ribosyl)glycinamide + L-glutamine + H2O → ADP + 2-(Formamido)-N1-(5-phospho-D-ribosyl)acetamidine + L-glutamate + H+ + phosphate  (cytosol)
   Genes: 887294.3.1008_5.peg or 887294.3.129_7.peg or 887294.3.130_6.peg

9. phosphoribosylaminoimidazole synthase, EC 6.3.3.1
   ATP + 2-(Formamido)-N1-(5-phospho-D-ribosyl)acetamidine → ADP + 5-amino-1-(5-phospho-D-ribosyl)imidazole + 2 H+ + phosphate  (cytosol)
   Genes: 887294.3.300_8.peg

10. Phosphoribosylaminoimidazole carboxylase, EC 4.1.1.21
   5-amino-1-(5-phospho-D-ribosyl)imidazole + ATP + Bicarbonate → 5-amino-1-(5-phospho-D-ribosyl)imidazole-4-carboxylate + ADP + H+ + phosphate  (cytosol)
   Genes: 887294.3.33_22.peg

11. phosphoribosylaminoimidazolesuccinocarboxamide synthase, EC 6.3.2.6
   5-amino-1-(5-phospho-D-ribosyl)imidazole-4-carboxylate + L-aspartate + ATP → (S)-2-[5-Amino-1-(5-phospho-D-ribosyl)imidazole-4-carboxamido]succinate + ADP + H+ + phosphate  (cytosol)
   Genes: 887294.3.128_10.peg